Path2Models BMID000000142340: Cyanoamino acid metabolism
Organism: Chlamydia trachomatis A/5291
1 reaction and 2 genes.
The model assigns no subsystems; reactions are grouped by the KEGG pathway of their KEGG reaction, so a group may be only a fragment of its pathway. Arrows are two-way because the pipeline did not curate directions.

1. 5,10-Methylenetetrahydrofolate:glycine hydroxymethyltransferase, EC 2.1.2.1
   (6R)-5,10-methylenetetrahydrofolate + H2O + glycine <=> L-serine + (6S)-5,6,7,8-tetrahydrofolate  (intracellular)
   Genes: A5291_00464 or MetaCyc_GJU4_458_MONOMER
   KEGG R00945